cob(II)yrinate a,c-diamide biosynthesis I (early cobalt insertion) in an organism or community that the file does not name
Subsystem of filtered-Reactions.tbl (DriesClose/Validation-PaRMMoSaHN), a genome-scale metabolic model of an organism or community that the file does not name. It holds 6 reactions and 4 genes.

1. S-Adenosyl-L-methionine:uroporphyrin-III C-methyltransferase, EC 2.1.1.107
   2 S-Adenosyl-L-methionine + UroporphyrinogenIII ⇌ H+ + 2 S-Adenosyl-homocysteine + Precorrin 2  (cytosol)
   Genes: BPNJPA_05215

2. S-adenosyl-L-methionine:uroporphyrinogen-III C-methyltransferase, EC 2.1.1.107
   S-Adenosyl-L-methionine + UroporphyrinogenIII ⇌ H+ + S-Adenosyl-homocysteine + Precorrin 1  (cytosol)
   Genes: BPNJPA_05215

3. S-adenosyl-L-methionine:precorrin-1 C-methyltransferase, EC 2.1.1.107
   S-Adenosyl-L-methionine + Precorrin 1 ⇌ S-Adenosyl-homocysteine + Precorrin 2  (cytosol)
   Genes: BPNJPA_05215

4. S-adenosyl-L-methionine:cobalt-precorrin-5B (C1)-methyltransferase, EC 2.1.1.195
   S-Adenosyl-L-methionine + Cobalt-precorrin 5B ⇌ S-Adenosyl-homocysteine + Cobalt-precorrin 6  (cytosol)
   Genes: BPNJPA_05150

5. Cobaltochelatase, EC 4.99.1.3
   Precorrin 2 + Co2+ → 3 H+ + Cobalt-precorrin 2  (cytosol)
   Genes: BPNJPA_05145

6. cobyrinate:L-glutamine amido-ligase (ADP-forming), EC 6.3.5.11
   2 H2O + 2 ATP + 2 L-Glutamine + Cobyrinate → 2 H+ + 2 ADP + 2 Phosphate + 2 L-Glutamate + Cob(II)yrinate diamide  (cytosol)
   Genes: BPNJPA_05175

Genes: BPNJPA_05215, BPNJPA_05145, BPNJPA_05175, BPNJPA_05150